# 2-Oxocarboxylic acid metabolism - Streptomyces nojiriensis
KEGG pathway snf01210
Organism: Streptomyces nojiriensis (Prokaryotes > Bacteria > Actinomycetota > Streptomyces)
Projected from a reference pathway through KEGG orthologs, so not all of it need apply to this organism.
Only part of this genome's gene assignments is listed here.
Class: Pathway map

2-Oxocarboxylic acids, also called 2-oxo acids and alpha-keto acids, are the most elementary set of metabolites that includes pyruvate (2-oxopropanoate), 2-oxobutanoate, oxaloacetate (2-oxosuccinate) and 2-oxoglutarate. This diagram illustrates the architecture of chain extension and modification reaction modules for 2-oxocarboxylic acids. The chain extension module RM001 is a tricarboxylic pathway where acetyl-CoA derived carbon is used to extend the chain length by one. The chain modification modules RM002 (including RM032) and RM033, together with a reductive amination step (RC00006 or RC00036), generate basic and branched-chain amino acids, respectively. The modification module RM030 is used in the biosynthesis of glucosinolates, a class of plant secondary metabolites, for conversion to oxime followed by addition of thio-glucose moiety. Furthermore, the chain extension from 2-oxoadipate to 2-oxosuberate is followed by coenzyme B biosynthesis in methonogenic archaea.

Valine/isoleucine biosynthesis, pyruvate => valine / 2-oxobutanoate => isoleucine (module M00019, complete in this genome):
(1) Pyruvate => (S)-2-Acetolactate. (S)-2-Acetolactate + CO2 <=> 2 Pyruvate (R00226, EC 2.2.1.6). Catalysed by acetolactate synthase I/II/III large subunit: ilvB (JYK04_03378), ilvB1 (JYK04_05905); acetolactate synthase I/III small subunit: ilvH (JYK04_05906).
(2) (S)-2-Acetolactate <=> 3-Hydroxy-3-methyl-2-oxobutanoic acid (R05071, EC 1.1.1.86). Catalysed by ketol-acid reductoisomerase: ilvC (JYK04_05907).
(3) 3-Hydroxy-3-methyl-2-oxobutanoic acid => (R)-2,3-Dihydroxy-3-methylbutanoate. (R)-2,3-Dihydroxy-3-methylbutanoate + NADP+ <=> 3-Hydroxy-3-methyl-2-oxobutanoic acid + NADPH + H+ (R04440, EC 1.1.1.86). Catalysed by ketol-acid reductoisomerase: ilvC.
- Alternative to steps 2-3: (S)-2-Acetolactate => (R)-2,3-Dihydroxy-3-methylbutanoate. (R)-2,3-Dihydroxy-3-methylbutanoate + NADP+ <=> (S)-2-Acetolactate + NADPH + H+ (R04439, EC 1.1.1.86). Catalysed by ketol-acid reductoisomerase: ilvC.
(4) (R)-2,3-Dihydroxy-3-methylbutanoate => 3-Methyl-2-oxobutanoic acid. (R)-2,3-Dihydroxy-3-methylbutanoate <=> 3-Methyl-2-oxobutanoic acid + H2O (R04441, EC 4.2.1.9). Catalysed by dihydroxy-acid dehydratase: ilvD (JYK04_04879).
(5) 3-Methyl-2-oxobutanoic acid <=> L-Valine. L-Valine + 2-Oxoglutarate <=> 3-Methyl-2-oxobutanoic acid + L-Glutamate (R01214, EC 2.6.1.42). Catalysed by branched-chain amino acid aminotransferase: dat_1 (JYK04_02207), ilvE (JYK04_05924).
(6) New starting compound: 2-Oxobutanoate => (S)-2-Aceto-2-hydroxybutanoate. Pyruvate + 2-Oxobutanoate <=> (S)-2-Aceto-2-hydroxybutanoate + CO2 (R08648, EC 2.2.1.6). Catalysed by acetolactate synthase I/II/III large subunit: ilvB, ilvB1; acetolactate synthase I/III small subunit: ilvH.
(7) (S)-2-Aceto-2-hydroxybutanoate <=> (R)-3-Hydroxy-3-methyl-2-oxopentanoate (R05069, EC 1.1.1.86). Catalysed by ketol-acid reductoisomerase: ilvC.
(8) (R)-3-Hydroxy-3-methyl-2-oxopentanoate => (R)-2,3-Dihydroxy-3-methylpentanoate. (R)-2,3-Dihydroxy-3-methylpentanoate + NADP+ <=> (R)-3-Hydroxy-3-methyl-2-oxopentanoate + NADPH + H+ (R05068, EC 1.1.1.86). Catalysed by ketol-acid reductoisomerase: ilvC.
(9) (R)-2,3-Dihydroxy-3-methylpentanoate => (S)-3-Methyl-2-oxopentanoic acid. (R)-2,3-Dihydroxy-3-methylpentanoate <=> (S)-3-Methyl-2-oxopentanoic acid + H2O (R05070, EC 4.2.1.9). Catalysed by dihydroxy-acid dehydratase: ilvD.
(10) (S)-3-Methyl-2-oxopentanoic acid <=> L-Isoleucine. L-Isoleucine + 2-Oxoglutarate <=> (S)-3-Methyl-2-oxopentanoic acid + L-Glutamate (R02199, EC 2.6.1.42). Catalysed by branched-chain amino acid aminotransferase: dat_1, ilvE.

Citrate cycle, first carbon oxidation, oxaloacetate => 2-oxoglutarate (module M00010, complete in this genome):
(1) Oxaloacetate + Acetyl-CoA => Citrate. Citrate + CoA <=> Acetyl-CoA + H2O + Oxaloacetate (R00351, EC 2.3.3.1). Catalysed by citrate synthase: gltA2 (JYK04_03366), citA_1 (JYK04_03934), citZ (JYK04_06241), citA_2 (JYK04_06242).
(2) Citrate => Isocitrate. Citrate <=> cis-Aconitate + H2O (R01325, EC 4.2.1.3). Catalysed by aconitate hydratase A / 2-methylisocitrate dehydratase: acnA (JYK04_06401). Then: Isocitrate <=> cis-Aconitate + H2O (R01900, EC 4.2.1.3). Catalysed by aconitate hydratase A / 2-methylisocitrate dehydratase: acnA. Alternatively: Citrate <=> Isocitrate (R01324, EC 4.2.1.3). Catalysed by aconitate hydratase A / 2-methylisocitrate dehydratase: acnA.
(3) Isocitrate => 2-Oxoglutarate. Isocitrate + NADP+ <=> Oxalosuccinate + NADPH + H+ (R01899, EC 1.1.1.42). Catalysed by isocitrate dehydrogenase: icd (JYK04_06925). Then: Oxalosuccinate <=> 2-Oxoglutarate + CO2 (R00268, EC 1.1.1.42). Catalysed by isocitrate dehydrogenase: icd. Alternatively: Isocitrate + NADP+ <=> 2-Oxoglutarate + CO2 + NADPH + H+ (R00267, EC 1.1.1.42). Catalysed by isocitrate dehydrogenase: icd.

Ornithine biosynthesis, glutamate => ornithine (module M00028, complete in this genome):
(1) L-Glutamate => N-Acetyl-L-glutamate. Acetyl-CoA + L-Glutamate <=> CoA + N-Acetyl-L-glutamate (R00259, EC 2.3.1.1). Catalysed by amino-acid N-acetyltransferase: argA_2 (JYK04_04856); glutamate N-acetyltransferase / amino-acid N-acetyltransferase: argJ (JYK04_02243); N-acetylglutamate synthase: rimI_4 (JYK04_05487).
(2) N-Acetyl-L-glutamate => N-Acetyl-L-glutamate 5-phosphate. ATP + N-Acetyl-L-glutamate <=> ADP + N-Acetyl-L-glutamate 5-phosphate (R02649, EC 2.7.2.8). Catalysed by acetylglutamate kinase: argB_1 (JYK04_00705), argB_2 (JYK04_02242).
(3) N-Acetyl-L-glutamate 5-phosphate => N-Acetyl-L-glutamate 5-semialdehyde. N-Acetyl-L-glutamate 5-semialdehyde + Orthophosphate + NADP+ <=> N-Acetyl-L-glutamate 5-phosphate + NADPH + H+ (R03443, EC 1.2.1.38). Catalysed by N-acetyl-gamma-glutamyl-phosphate reductase: argC (JYK04_02244).
(4) N-Acetyl-L-glutamate 5-semialdehyde => N-Acetylornithine. N-Acetylornithine + 2-Oxoglutarate <=> N-Acetyl-L-glutamate 5-semialdehyde + L-Glutamate (R02283, EC 2.6.1.11). Catalysed by acetylornithine/N-succinyldiaminopimelate aminotransferase: argD_1 (JYK04_02241).
(5) N-Acetylornithine => L-Ornithine. N-Acetylornithine + L-Glutamate <=> L-Ornithine + N-Acetyl-L-glutamate (R02282, EC 2.3.1.35). Catalysed by glutamate N-acetyltransferase / amino-acid N-acetyltransferase: argJ.

Leucine biosynthesis, 2-oxoisovalerate => 2-oxoisocaproate (module M00432, complete in this genome):
(1) 3-Methyl-2-oxobutanoic acid + Acetyl-CoA => alpha-Isopropylmalate. alpha-Isopropylmalate + CoA <=> Acetyl-CoA + 3-Methyl-2-oxobutanoic acid + H2O (R01213, EC 2.3.3.13). Catalysed by 2-isopropylmalate synthase: leuA (JYK04_03174), cimA (JYK04_05933).
(2) alpha-Isopropylmalate => (2R,3S)-3-Isopropylmalate. alpha-Isopropylmalate <=> 2-Isopropylmaleate + H2O (R03968, EC 4.2.1.33). Catalysed by 3-isopropylmalate/(R)-2-methylmalate dehydratase large subunit: leuC (JYK04_05956); 3-isopropylmalate/(R)-2-methylmalate dehydratase small subunit: leuD (JYK04_05957). Then: (2R,3S)-3-Isopropylmalate <=> 2-Isopropylmaleate + H2O (R04001, EC 4.2.1.33). Catalysed by 3-isopropylmalate/(R)-2-methylmalate dehydratase large subunit: leuC; 3-isopropylmalate/(R)-2-methylmalate dehydratase small subunit: leuD.
(3) (2R,3S)-3-Isopropylmalate => 4-Methyl-2-oxopentanoate. (2R,3S)-3-Isopropylmalate + NAD+ <=> (2S)-2-Isopropyl-3-oxosuccinate + NADH + H+ (R04426, EC 1.1.1.85). Catalysed by 3-isopropylmalate dehydrogenase: leuB (JYK04_05923). Then: 4-Methyl-2-oxopentanoate + CO2 <=> (2S)-2-Isopropyl-3-oxosuccinate (R01652). Non-enzymatic.

Ectoine biosynthesis, aspartate => ectoine (module M00033, partly present):
(1) L-Aspartate => 4-Phospho-L-aspartate. ATP + L-Aspartate <=> ADP + 4-Phospho-L-aspartate (R00480, EC 2.7.2.4). Catalysed by aspartate kinase: ask (JYK04_04707).
(2) 4-Phospho-L-aspartate => L-Aspartate 4-semialdehyde. L-Aspartate 4-semialdehyde + Orthophosphate + NADP+ <=> 4-Phospho-L-aspartate + NADPH + H+ (R02291, EC 1.2.1.11). Catalysed by aspartate-semialdehyde dehydrogenase: asd_1 (JYK04_03278), asd_2 (JYK04_04708), asd_3 (JYK04_04772).
(3) L-Aspartate 4-semialdehyde => L-2,4-Diaminobutanoate. L-Glutamate + L-Aspartate 4-semialdehyde <=> 2-Oxoglutarate + L-2,4-Diaminobutanoate (R06977, EC 2.6.1.76). Catalysed by diaminobutyrate-2-oxoglutarate transaminase: dat_2 (JYK04_06202).
(4) L-2,4-Diaminobutanoate => N(gamma)-Acetyldiaminobutyrate. Reaction R06978.
(5) N(gamma)-Acetyldiaminobutyrate => Ectoine. Reaction R06979.

Isoleucine biosynthesis, pyruvate => 2-oxobutanoate (module M00535, partly present):
(1) Pyruvate => (R)-2-Methylmalate. Reaction R07399.
(2) (R)-2-Methylmalate => 2-Methylmaleate. (R)-2-Methylmalate <=> 2-Methylmaleate + H2O (R03896, EC 4.2.1.35). Catalysed by 3-isopropylmalate/(R)-2-methylmalate dehydratase large subunit: leuC; 3-isopropylmalate/(R)-2-methylmalate dehydratase small subunit: leuD.
(3) 2-Methylmaleate => D-erythro-3-Methylmalate. 2-Methylmaleate + H2O <=> D-erythro-3-Methylmalate (R03898, EC 4.2.1.35). Catalysed by 3-isopropylmalate/(R)-2-methylmalate dehydratase large subunit: leuC; 3-isopropylmalate/(R)-2-methylmalate dehydratase small subunit: leuD.
(4) D-erythro-3-Methylmalate => 2-Oxobutanoate. 2-Oxobutanoate + CO2 + NADH + H+ <=> D-erythro-3-Methylmalate + NAD+ (R00994, EC 1.1.1.85). Catalysed by 3-isopropylmalate dehydrogenase: leuB.

Further reactions:
- 2-Oxoglutarate <=> L-Glutamate. L-Alanine + 2-Oxoglutarate <=> Pyruvate + L-Glutamate (R00258, EC 2.6.1.2). Catalysed by alanine-synthesizing transaminase: alaA (JYK04_05351).
- Links 2-Oxoglutarate + L-Phenylalanine and L-Glutamate + Phenylpyruvate. L-Phenylalanine + 2-Oxoglutarate <=> Phenylpyruvate + L-Glutamate (R00694, EC 2.6.1.1). Catalysed by aspartate aminotransferase: aspB (JYK04_05072); aspartate aminotransferase: aspC_1 (JYK04_06729).
- Links 2-Oxoglutarate + L-Tyrosine and L-Glutamate + 3-(4-Hydroxyphenyl)pyruvate. L-Tyrosine + 2-Oxoglutarate <=> 3-(4-Hydroxyphenyl)pyruvate + L-Glutamate (R00734, EC 2.6.1.1). Catalysed by aspartate aminotransferase: aspB; aspartate aminotransferase: aspC_1.
- 2-Oxoglutarate => Succinyl-CoA. 2 Reduced ferredoxin + Succinyl-CoA + CO2 + 2 H+ <=> 2 Oxidized ferredoxin + 2-Oxoglutarate + CoA (R01197, EC 1.2.7.11, 1.2.7.3). Catalysed by 2-oxoglutarate/2-oxoacid ferredoxin oxidoreductase subunit alpha: korA (JYK04_05036); 2-oxoglutarate/2-oxoacid ferredoxin oxidoreductase subunit beta: korB (JYK04_05035).
- 2-Oxoglutarate => Succinyl-CoA. 2-Oxoglutarate + CoA + NAD+ <=> Succinyl-CoA + CO2 + NADH + H+ (R08549, EC 1.2.1.105). Catalysed by dihydrolipoyl dehydrogenase: pdhD (JYK04_02863), lpd (JYK04_06472); multifunctional 2-oxoglutarate metabolism enzyme: kgd (JYK04_05665).
- 2-Oxoadipate => Glutaryl-CoA. 2-Oxoadipate + CoA + NAD+ <=> Glutaryl-CoA + CO2 + NADH + H+ (R01933, EC 1.2.1.-). Catalysed by dihydrolipoyl dehydrogenase: pdhD, lpd.
- 2-Oxoadipate <=> L-2-Aminoadipate. L-2-Aminoadipate + 2-Oxoglutarate <=> 2-Oxoadipate + L-Glutamate (R01939, EC 2.6.1.39). Catalysed by 2-aminoadipate transaminase: lysN_2 (JYK04_03828).
- Pyruvate => Acetyl-CoA. Pyruvate + CoA + NAD+ <=> Acetyl-CoA + CO2 + NADH + H+ (R00209, EC 1.2.1.104). Catalysed by pyruvate dehydrogenase E1 component: aceE_1 (JYK04_02866), aceE_2 (JYK04_03078); dihydrolipoyl dehydrogenase: pdhD, lpd; pyruvate dehydrogenase E2 component (dihydrolipoyllysine-residue acetyltransferase): dlaT (JYK04_02864).
- Pyruvate => Acetyl-CoA. 2 Reduced ferredoxin + Acetyl-CoA + CO2 + 2 H+ <=> 2 Oxidized ferredoxin + Pyruvate + CoA (R01196, EC 1.2.7.11). Catalysed by 2-oxoglutarate/2-oxoacid ferredoxin oxidoreductase subunit alpha: korA; 2-oxoglutarate/2-oxoacid ferredoxin oxidoreductase subunit beta: korB.
- 3-Methyl-2-oxobutanoic acid => 2-Methylpropanoyl-CoA. 3-Methyl-2-oxobutanoic acid + CoA + NAD+ <=> 2-Methylpropanoyl-CoA + CO2 + NADH + H+ (R01210, EC 1.2.1.25). Catalysed by 2-oxoisovalerate dehydrogenase E1 component subunit alpha: bkdA (JYK04_04497); 2-oxoisovalerate dehydrogenase E1 component subunit beta: bkdB_1 (JYK04_04482), bkdB_2 (JYK04_04498); dihydrolipoyl dehydrogenase: pdhD, lpd; 2-oxoisovalerate dehydrogenase E2 component (dihydrolipoyl transacylase): bkdC (JYK04_04483), pdhC (JYK04_04499).
- 2-Oxobutanoate <=> (S)-2-Aminobutanoate. (S)-2-Aminobutanoate + 2-Oxoglutarate <=> 2-Oxobutanoate + L-Glutamate (R10991, EC 2.6.1.42). Catalysed by branched-chain amino acid aminotransferase: dat_1, ilvE.
- (S)-3-Methyl-2-oxopentanoic acid => (S)-2-Methylbutanoyl-CoA. (S)-3-Methyl-2-oxopentanoic acid + CoA + NAD+ <=> (S)-2-Methylbutanoyl-CoA + CO2 + NADH + H+ (R03171, EC 1.2.1.25). Catalysed by 2-oxoisovalerate dehydrogenase E1 component subunit alpha: bkdA; 2-oxoisovalerate dehydrogenase E1 component subunit beta: bkdB_1, bkdB_2; dihydrolipoyl dehydrogenase: pdhD, lpd; 2-oxoisovalerate dehydrogenase E2 component (dihydrolipoyl transacylase): bkdC, pdhC.
- Oxaloacetate <=> L-Aspartate. L-Aspartate + 2-Oxoglutarate <=> Oxaloacetate + L-Glutamate (R00355, EC 2.6.1.1). Catalysed by aspartate aminotransferase: aspB; aspartate aminotransferase: aspC_1.
- alpha-Isopropylmalate => (2R,3S)-3-Isopropylmalate. (2R,3S)-3-Isopropylmalate <=> alpha-Isopropylmalate (R10170, EC 4.2.1.33). Catalysed by 3-isopropylmalate/(R)-2-methylmalate dehydratase large subunit: leuC; 3-isopropylmalate/(R)-2-methylmalate dehydratase small subunit: leuD.
- (2R,3S)-3-Isopropylmalate => 4-Methyl-2-oxopentanoate. (2R,3S)-3-Isopropylmalate + NAD+ <=> 4-Methyl-2-oxopentanoate + CO2 + NADH + H+ (R10052, EC 1.1.1.85). Catalysed by 3-isopropylmalate dehydrogenase: leuB.
- 4-Methyl-2-oxopentanoate <=> L-Leucine. L-Leucine + 2-Oxoglutarate <=> 4-Methyl-2-oxopentanoate + L-Glutamate (R01090, EC 2.6.1.42). Catalysed by branched-chain amino acid aminotransferase: dat_1, ilvE.
- 4-Methyl-2-oxopentanoate => 3-Methylbutanoyl-CoA. 4-Methyl-2-oxopentanoate + CoA + NAD+ <=> 3-Methylbutanoyl-CoA + CO2 + NADH + H+ (R01651, EC 1.2.1.25). Catalysed by 2-oxoisovalerate dehydrogenase E1 component subunit alpha: bkdA; 2-oxoisovalerate dehydrogenase E1 component subunit beta: bkdB_1, bkdB_2; dihydrolipoyl dehydrogenase: pdhD, lpd; 2-oxoisovalerate dehydrogenase E2 component (dihydrolipoyl transacylase): bkdC, pdhC.
- L-Alanine <=> Pyruvate. L-Alanine + Glyoxylate <=> Pyruvate + Glycine (R00369, EC 2.6.1.-). Catalysed by 2-aminoadipate transaminase: lysN_2.
- 2-(2'-Methylthio)ethylmalic acid <=> 3-(2'-Methylthio)ethylmalic acid (R08620, EC 4.2.1.170). Catalysed by 3-isopropylmalate/(R)-2-methylmalate dehydratase large subunit: leuC.
- Links 2-Oxo-5-methylthiopentanoic acid and Homomethionine. 2-Oxo-5-methylthiopentanoic acid + L-Amino acid <=> Homomethionine + 2-Oxo acid (R08622, EC 2.6.1.-). Catalysed by branched-chain amino acid aminotransferase: dat_1, ilvE.
- 2-(3'-Methylthio)propylmalic acid <=> 3-(3'-Methylthio)propylmalic acid (R08624, EC 4.2.1.170). Catalysed by 3-isopropylmalate/(R)-2-methylmalate dehydratase large subunit: leuC.
- Links 2-Oxo-6-methylthiohexanoic acid and Dihomomethionine. 2-Oxo-6-methylthiohexanoic acid + L-Amino acid <=> Dihomomethionine + 2-Oxo acid (R08626, EC 2.6.1.-). Catalysed by branched-chain amino acid aminotransferase: dat_1, ilvE.
- 2-(4'-Methylthio)butylmalic acid <=> 3-(4'-Methylthio)butylmalic acid (R08628, EC 4.2.1.170). Catalysed by 3-isopropylmalate/(R)-2-methylmalate dehydratase large subunit: leuC.
- 2-(5'-Methylthio)pentylmalic acid <=> 3-(5'-Methylthio)pentylmalic acid (R08634, EC 4.2.1.170). Catalysed by 3-isopropylmalate/(R)-2-methylmalate dehydratase large subunit: leuC.
- 2-(6'-Methylthio)hexylmalic acid <=> 3-(6'-Methylthio)hexylmalic acid (R08641, EC 4.2.1.170). Catalysed by 3-isopropylmalate/(R)-2-methylmalate dehydratase large subunit: leuC.
- 2-(7'-Methylthio)heptylmalic acid <=> 3-(7'-Methylthio)heptylmalic acid (R08645, EC 4.2.1.170). Catalysed by 3-isopropylmalate/(R)-2-methylmalate dehydratase large subunit: leuC.

Modules complete in this genome:
- Valine/isoleucine biosynthesis, pyruvate => valine / 2-oxobutanoate => isoleucine (M00019)
- Ornithine biosynthesis, glutamate => ornithine (M00028)
- Citrate cycle, first carbon oxidation, oxaloacetate => 2-oxoglutarate (M00010)
- Citrate cycle, second carbon oxidation, 2-oxoglutarate => oxaloacetate (M00011)
- Leucine biosynthesis, 2-oxoisovalerate => 2-oxoisocaproate (M00432)
- Pyruvate oxidation, pyruvate => acetyl-CoA (M00307)

Related pathways:
- Citrate cycle (TCA cycle); Arginine biosynthesis; Alanine, aspartate and glutamate metabolism; Glycine, serine and threonine metabolism; Cysteine and methionine metabolism; Valine, leucine and isoleucine biosynthesis; Lysine biosynthesis; Lysine degradation; Pyruvate metabolism; Propanoate metabolism; Methane metabolism
